Ecoli_WT_BlockedRemoved (lasillje/MSC-Thermo): Alanine and Aspartate Metabolism
Organism: an organism or community that the file does not name
7 reactions.
The model file names no subsystems; reactions are grouped by the subsystem or pathway that their identifiers have in BiGG, VMH, KEGG or MetaCyc, so a group may be only a fragment of its pathway.

1. Alanine racemase, EC 5.1.1.1
   ala-L ⇌ ala-D  (cytosol)

2. D-Amino acid dehydrogenase, EC 1.4.99.1
   ala-D + FAD + H2O + 0.892057 H+ ⇌ FADH2 + Ammonia + Pyruvate  (cytosol)

3. L-asparaginase, EC 3.5.1.1, 3.5.1.38, 3.5.5.4
   asn-L + H2O ⇌ asp-L + Ammonia + 0.107943 H+  (cytosol)

4. Asparagine synthase (glutamine-hydrolysing), EC 6.3.5.4
   asp-L + ATP C10H12N5O13P3 + gln-L + H2O ⇌ AMP C10H12N5O7P + asn-L + glu-L + Diphosphate + 1.88946 H+  (cytosol)

5. Asparagine synthetase, EC 6.3.1.1, 6.3.5.4
   asp-L + ATP C10H12N5O13P3 + Ammonia ⇌ AMP C10H12N5O7P + asn-L + Diphosphate + 1.78152 H+  (cytosol)

6. Aspartate transaminase, EC 2.6.1.1
   2-Oxoglutarate + asp-L ⇌ glu-L + Oxaloacetate  (cytosol)

7. L-aspartase, EC 4.3.1.1
   asp-L ⇌ Fumarate + Ammonia + 0.107943 H+  (cytosol)